A KEGG organism pathway
Organism: Francisella hispaniensis FSC454 (Prokaryotes > Bacteria > other Gammaproteobacteria > Francisella)
Derived from the reference map by orthology, which does not show that the pathway is active here.

[Reaction sequence 1]
(1) L-Glutamate => gamma-L-Glutamyl-L-cysteine. ATP + L-Glutamate + L-Cysteine <=> ADP + Orthophosphate + gamma-L-Glutamyl-L-cysteine (R00894, EC 6.3.2.2). Catalysed by glutamate---cysteine ligase: FSC454_01305.
(2) gamma-L-Glutamyl-L-cysteine => Glutathione. ATP + gamma-L-Glutamyl-L-cysteine + Glycine <=> ADP + Orthophosphate + Glutathione (R00497, EC 6.3.2.3). Catalysed by glutathione synthase: FSC454_05140.

[Further reactions]
5-Oxoproline => L-Glutamate. ATP + 5-Oxoproline + 2 H2O <=> ADP + Orthophosphate + L-Glutamate (R00251, EC 3.5.2.9). Catalysed by 5-oxoprolinase (ATP-hydrolysing) subunit B: FSC454_00310.
NADPH + Glutathione disulfide => NADP+ + Glutathione. 2 Glutathione + NADP+ <=> Glutathione disulfide + NADPH + H+ (R00115, EC 1.8.1.7). Catalysed by glutathione reductase (NADPH): FSC454_05305.
Glutathione => Glutathione disulfide. Hydrogen peroxide + 2 Glutathione <=> Glutathione disulfide + 2 H2O (R00274, EC 1.11.1.9). Catalysed by glutathione peroxidase: FSC454_06550.
Glutathione => Cys-Gly + L-Glutamate. Glutathione + H2O <=> Cys-Gly + L-Glutamate (R00494, EC 3.4.19.13). Catalysed by gamma-glutamyltranspeptidase / glutathione hydrolase: FSC454_04320.
Cys-Gly => Glycine + L-Cysteine. Cys-Gly + H2O <=> L-Cysteine + Glycine (R00899, EC 3.4.11.1). Catalysed by leucyl aminopeptidase: FSC454_04840, FSC454_06925.
Glutathione + L-Amino acid => (5-L-Glutamyl)-L-amino acid + Cys-Gly. Glutathione + L-Amino acid <=> Cys-Gly + (5-L-Glutamyl)-L-amino acid (R01262, EC 2.3.2.2). Catalysed by gamma-glutamyltranspeptidase / glutathione hydrolase: FSC454_04320.
R-S-Glutathione => R-S-Cysteinylglycine + L-Glutamate. R-S-Glutathione + H2O <=> R-S-Cysteinylglycine + L-Glutamate (R03916, EC 2.3.2.2). Catalysed by gamma-glutamyltranspeptidase / glutathione hydrolase: FSC454_04320.
R-S-Cysteinylglycine => S-Substituted L-cysteine + Glycine. R-S-Cysteinylglycine + H2O <=> S-Substituted L-cysteine + Glycine (R04951, EC 3.4.11.1). Catalysed by leucyl aminopeptidase: FSC454_04840, FSC454_06925.
NADP+ => NADPH. Isocitrate + NADP+ <=> 2-Oxoglutarate + CO2 + NADPH + H+ (R00267, EC 1.1.1.42). Catalysed by isocitrate dehydrogenase: FSC454_07400.

This pathway is Glutathione metabolism - Francisella hispaniensis FSC454.
KEGG pathway fhi00480
Class: Metabolism > Metabolism of other amino acids

[Modules complete in this genome]
Glutathione biosynthesis, glutamate => glutathione (M00118)
